A KEGG organism pathway
Organism: Acinetobacter sp. C32I
Derived from the reference map by orthology, which does not show that the pathway is active here.
Only part of this genome's gene assignments is listed here.

## Reactions
Aldophosphamide => Alcophosphamide. Aldophosphamide + NADH + H+ <=> Alcophosphamide + NAD+ (R08281, EC 1.1.1.1). Catalysed by S-(hydroxymethyl)glutathione dehydrogenase / alcohol dehydrogenase: NDN13_04980.
2-Phenyl-1,3-propanediol monocarbamate => 3-Carbamoyl-2-phenylpropionaldehyde. 2-Phenyl-1,3-propanediol monocarbamate + NAD+ <=> 3-Carbamoyl-2-phenylpropionaldehyde + NADH + H+ (R08306, EC 1.1.1.1). Catalysed by S-(hydroxymethyl)glutathione dehydrogenase / alcohol dehydrogenase: NDN13_04980.
4-Hydroxy-5-phenyltetrahydro-1,3-oxazin-2-one => 5-Phenyl-1,3-oxazinane-2,4-dione. 4-Hydroxy-5-phenyltetrahydro-1,3-oxazin-2-one + NAD+ <=> 5-Phenyl-1,3-oxazinane-2,4-dione + NADH + H+ (R08310, EC 1.1.1.1). Catalysed by S-(hydroxymethyl)glutathione dehydrogenase / alcohol dehydrogenase: NDN13_04980.

Name of this pathway: Drug metabolism - cytochrome P450 - Acinetobacter sp. C32I
KEGG pathway accx00982
Class: Metabolism > Xenobiotics biodegradation and metabolism
